A KEGG organism pathway
Organism: Sneathiella marina (Prokaryotes > Bacteria > Alphaproteobacteria > Sneathiella)
The steps and any description are KEGG's general ones. This genome's genes are matched to them by orthology.

Reaction sequence 1 (genes listed for only part of it):
1) Catechol => cis,cis-Muconate. Reaction R00817. No gene is listed for this step.
2) cis,cis-Muconate <=> (S)-5-Oxo-2,5-dihydrofuran-2-acetate (R06989, EC 5.5.1.1). Catalysed by muconate cycloisomerase: NBZ79_00715.
3) (S)-5-Oxo-2,5-dihydrofuran-2-acetate => 2-Oxo-2,3-dihydrofuran-5-acetate. Reaction R06990. No gene is listed for this step.
4) 2-Oxo-2,3-dihydrofuran-5-acetate => 3-Oxoadipate. 2-Oxo-2,3-dihydrofuran-5-acetate + H2O <=> 3-Oxoadipate (R02991, EC 3.1.1.24). Catalysed by 3-oxoadipate enol-lactonase: NBZ79_08485.

Further reactions:
  2-Hydroxymuconate <=> gamma-Oxalocrotonate (R03966, EC 5.3.2.6). Catalysed by 4-oxalocrotonate tautomerase: NBZ79_03495, NBZ79_17885.
  2-Hydroxy-5-methyl-cis,cis-muconate <=> 2-Oxo-5-methyl-cis-muconate (R05389, EC 5.3.2.6). Catalysed by 4-oxalocrotonate tautomerase: NBZ79_03495, NBZ79_17885.
  trans-Cinnamate => cis-3-(3-Carboxyethenyl)-3,5-cyclohexadiene-1,2-diol. trans-Cinnamate + Oxygen + NADH + H+ <=> cis-3-(3-Carboxyethenyl)-3,5-cyclohexadiene-1,2-diol + NAD+ (R06783, EC 1.14.12.19). Catalysed by 3-phenylpropionate/trans-cinnamate dioxygenase ferredoxin reductase component: NBZ79_15065, NBZ79_19065; 3-phenylpropionate/trans-cinnamate dioxygenase ferredoxin component: NBZ79_19100.
  trans-3-Hydroxycinnamate => trans-2,3-Dihydroxycinnamate. trans-3-Hydroxycinnamate + Oxygen + NADH + H+ <=> trans-2,3-Dihydroxycinnamate + H2O + NAD+ (R06787, EC 1.14.13.127). Catalysed by 3-(3-hydroxy-phenyl)propionate hydroxylase: NBZ79_00835.
  2-Hydroxy-5-carboxymethylmuconate semialdehyde => 5-Carboxymethyl-2-hydroxymuconate. 2-Hydroxy-5-carboxymethylmuconate semialdehyde + NAD+ + H2O <=> 5-Carboxymethyl-2-hydroxymuconate + NADH + H+ (R04418, EC 1.1.1.312). Catalysed by 2-hydroxy-4-carboxymuconate semialdehyde hemiacetal dehydrogenase: NBZ79_04500.
  3-Methyl-cis,cis-hexadienedioate <=> 3-Methylmuconolactone (R09229, EC 5.5.1.1). Catalysed by muconate cycloisomerase: NBZ79_00715.
  4-Hydroxybenzoate => 3,4-Dihydroxybenzoate. 4-Hydroxybenzoate + Oxygen + NADPH + H+ <=> 3,4-Dihydroxybenzoate + NADP+ + H2O (R01298, EC 1.14.13.2). Catalysed by p-hydroxybenzoate 3-monooxygenase: pobA (NBZ79_09200).
  2-Hydroxy-5-carboxymethylmuconate semialdehyde => 5-Carboxymethyl-2-hydroxymuconate. 2-Hydroxy-5-carboxymethylmuconate semialdehyde + NADP+ + H2O <=> 5-Carboxymethyl-2-hydroxymuconate + NADPH + H+ (R04419, EC 1.1.1.312). Catalysed by 2-hydroxy-4-carboxymuconate semialdehyde hemiacetal dehydrogenase: NBZ79_04500.
  Phenol => 4-Hydroxybenzoate. 4-Hydroxybenzoate <=> Phenol + CO2 (R01238, EC 4.1.1.61). Catalysed by flavin prenyltransferase: NBZ79_07905.
  Cyclohexanone => epsilon-Caprolactone. Cyclohexanone + Oxygen + NADPH + H+ <=> epsilon-Caprolactone + NADP+ + H2O (R02231, EC 1.14.13.22). Catalysed by cyclohexanone monooxygenase: NBZ79_19155.
  epsilon-Caprolactone => 6-Hydroxyhexanoic acid. epsilon-Caprolactone + H2O <=> 6-Hydroxyhexanoic acid (R03751, EC 3.1.1.17). Catalysed by gluconolactonase: NBZ79_09280.
  3-(3-Hydroxyphenyl)propanoic acid => 3-(2,3-Dihydroxyphenyl)propanoate. 3-(3-Hydroxyphenyl)propanoic acid + Oxygen + NADH + H+ <=> 3-(2,3-Dihydroxyphenyl)propanoate + H2O + NAD+ (R06786, EC 1.14.13.127). Catalysed by 3-(3-hydroxy-phenyl)propionate hydroxylase: NBZ79_00835.
  Phenylpropanoate => cis-3-(Carboxy-ethyl)-3,5-cyclo-hexadiene-1,2-diol. Phenylpropanoate + Oxygen + NADH + H+ <=> cis-3-(Carboxy-ethyl)-3,5-cyclo-hexadiene-1,2-diol + NAD+ (R06782, EC 1.14.12.19). Catalysed by 3-phenylpropionate/trans-cinnamate dioxygenase ferredoxin reductase component: NBZ79_15065, NBZ79_19065; 3-phenylpropionate/trans-cinnamate dioxygenase ferredoxin component: NBZ79_19100.
  1-Hydroxymethylnaphthalene => 1-Naphthaldehyde. 1-Hydroxymethylnaphthalene + NAD+ <=> 1-Naphthaldehyde + NADH + H+ (R06917, EC 1.1.1.1). Catalysed by S-(hydroxymethyl)glutathione dehydrogenase / alcohol dehydrogenase: NBZ79_08495, NBZ79_14775, NBZ79_19060; alcohol dehydrogenase, propanol-preferring: NBZ79_02585, NBZ79_10825.
  (2-Naphthyl)methanol => 2-Naphthaldehyde. (2-Naphthyl)methanol + NAD+ <=> 2-Naphthaldehyde + NADH + H+ (R06927, EC 1.1.1.1). Catalysed by S-(hydroxymethyl)glutathione dehydrogenase / alcohol dehydrogenase: NBZ79_08495, NBZ79_14775, NBZ79_19060; alcohol dehydrogenase, propanol-preferring: NBZ79_02585, NBZ79_10825.

The pathway described above: Degradation of aromatic compounds - Sneathiella marina
KEGG pathway snea01220
Class: Pathway map

Microorganisms are known to be capable of degrading diverse chemical substances including man-made chemicals in the environment that are mostly aromatic compounds. This diagram illustrates combination patterns of reaction modules for biodegradation of aromatic compounds, consisting of three main types of ring dihydroxylation modules, followed by meta- or ortho-cleavage modules, together with an optional preprocessing module for converting methyl group to carboxyl group on the aromatic ring.
